Transport [c, erm] in Saccharomyces cerevisiae S288C
Subsystem of The Consensus Genome-Scale Metabolic Model of Yeast (saranicolesousa/S4WC), a genome-scale metabolic model of Saccharomyces cerevisiae S288C. It holds 72 reactions and 3 genes.

- laurate [cytoplasm] <=> laurate [endoplasmic reticulum membrane]. laurate transport, cytoplasm-ER membrane, no gene assigned.
- myristate [cytoplasm] <=> myristate [endoplasmic reticulum membrane]. myristate transport, cytoplasm-ER membrane, no gene assigned.
- palmitate [cytoplasm] <=> palmitate [endoplasmic reticulum membrane]. palmitate transport, cytoplasm-ER membrane, no gene assigned.
- palmitoleate [cytoplasm] <=> palmitoleate [endoplasmic reticulum membrane]. palmitoleate transport, cytoplasm-ER membrane, no gene assigned.
- stearate [cytoplasm] <=> stearate [endoplasmic reticulum membrane]. stearate transport, cytoplasm-ER membrane, no gene assigned.
- oleate [cytoplasm] <=> oleate [endoplasmic reticulum membrane]. oleate transport, cytoplasm-ER membrane, no gene assigned.
- malonyl-CoA [cytoplasm] <=> malonyl-CoA [endoplasmic reticulum membrane]. malonyl-CoA transport, cytoplasm-ER membrane, no gene assigned.
- lauroyl-CoA [cytoplasm] <=> lauroyl-CoA [endoplasmic reticulum membrane]. lauroyl-CoA transport, cytoplasm-ER membrane, no gene assigned.
- myristoyl-CoA [cytoplasm] <=> myristoyl-CoA [endoplasmic reticulum membrane]. myristoyl-CoA transport, cytoplasm-ER membrane, no gene assigned.
- palmitoyl-CoA [cytoplasm] <=> palmitoyl-CoA [endoplasmic reticulum membrane]. palmitoyl-CoA transport, cytoplasm-ER membrane, no gene assigned.
- palmitoleoyl-CoA(4-) [cytoplasm] <=> palmitoleoyl-CoA(4-) [endoplasmic reticulum membrane]. palmitoleoyl-CoA transport, cytoplasm-ER membrane, no gene assigned.
- stearoyl-CoA [cytoplasm] <=> stearoyl-CoA [endoplasmic reticulum membrane]. stearoyl-CoA transport, cytoplasm-ER membrane, no gene assigned.
- oleoyl-CoA [cytoplasm] <=> oleoyl-CoA [endoplasmic reticulum membrane]. oleoyl-CoA transport, cytoplasm-ER membrane, no gene assigned.
- icosanoyl-CoA [cytoplasm] <=> icosanoyl-CoA [endoplasmic reticulum membrane]. icosanoyl-CoA transport, cytoplasm-ER membrane, no gene assigned.
- docosanoyl-CoA [cytoplasm] <=> docosanoyl-CoA [endoplasmic reticulum membrane]. docosanoyl-CoA transport, cytoplasm-ER membrane, no gene assigned.
- tetracosanoyl-CoA [cytoplasm] <=> tetracosanoyl-CoA [endoplasmic reticulum membrane]. tetracosanoyl-CoA transport, cytoplasm-ER membrane, no gene assigned.
- hexacosanoyl-CoA [cytoplasm] <=> hexacosanoyl-CoA [endoplasmic reticulum membrane]. hexacosanoyl-CoA transport, cytoplasm-ER membrane, no gene assigned.
- H+ [cytoplasm] <=> H+ [endoplasmic reticulum membrane]. H+ transport, cytoplasm-ER membrane, no gene assigned.
- H2O [cytoplasm] <=> H2O [endoplasmic reticulum membrane]. H2O transport, cytoplasm-ER membrane, encoded by AQY2 [YLL052C] or AQY1 [YPR192W].
- CO2 [cytoplasm] <=> CO2 [endoplasmic reticulum membrane]. CO2 transport, cytoplasm-ER membrane, no gene assigned.
- CoA [cytoplasm] <=> CoA [endoplasmic reticulum membrane]. coenzyme A transport, cytoplasm-ER membrane, no gene assigned.
- NADPH [cytoplasm] <=> NADPH [endoplasmic reticulum membrane]. NADPH transport, cytoplasm-ER membrane, no gene assigned.
- NADP(+) [cytoplasm] <=> NADP(+) [endoplasmic reticulum membrane]. NADP(+) transport, cytoplasm-ER membrane, no gene assigned.
- oxygen [cytoplasm] <=> oxygen [endoplasmic reticulum membrane]. O2 transport, cytoplasm-ER membrane, no gene assigned.
- NADH [cytoplasm] <=> NADH [endoplasmic reticulum membrane]. NADH transport, cytoplasm-ER membrane, no gene assigned.
- NAD [cytoplasm] <=> NAD [endoplasmic reticulum membrane]. NAD transport, cytoplasm-ER membrane, no gene assigned.
- glycerol 3-phosphate [cytoplasm] <=> glycerol 3-phosphate [endoplasmic reticulum membrane]. glycerol 3-phosphate transport, cytoplasm-ER membrane, no gene assigned.
- dihydroxyacetone phosphate [cytoplasm] <=> dihydroxyacetone phosphate [endoplasmic reticulum membrane]. dihydroxyacetone phosphate transport, cytoplasm-ER membrane, no gene assigned.
- diphosphate [cytoplasm] <=> diphosphate [endoplasmic reticulum membrane]. diphosphate transport, cytoplasm-ER membrane, no gene assigned.
- phosphate [cytoplasm] <=> phosphate [endoplasmic reticulum membrane]. phosphate transport, cytoplasm-ER membrane, no gene assigned.
- CTP [cytoplasm] <=> CTP [endoplasmic reticulum membrane]. CTP transport, cytoplasm-ER membrane, no gene assigned.
- CDP [cytoplasm] <=> CDP [endoplasmic reticulum membrane]. CDP transport, cytoplasm-ER membrane, no gene assigned.
- CMP [cytoplasm] <=> CMP [endoplasmic reticulum membrane]. CMP transport, cytoplasm-ER membrane, no gene assigned.
- CDP-ethanolamine [cytoplasm] <=> CDP-ethanolamine [endoplasmic reticulum membrane]. CDP-ethanolamine transport, cytoplasm-ER membrane, no gene assigned.
- CDP-choline [cytoplasm] <=> CDP-choline [endoplasmic reticulum membrane]. CDP-choline transport, cytoplasm-ER membrane, no gene assigned.
- ATP [cytoplasm] <=> ATP [endoplasmic reticulum membrane]. ATP transport, cytoplasm-ER membrane, no gene assigned.
- AMP [cytoplasm] <=> AMP [endoplasmic reticulum membrane]. AMP transport, cytoplasm-ER membrane, no gene assigned.
- L-serine [cytoplasm] <=> L-serine [endoplasmic reticulum membrane]. L-serine transport, cytoplasm-ER membrane, encoded by GAP1 [YKR039W].
- myo-inositol [cytoplasm] <=> myo-inositol [endoplasmic reticulum membrane]. myo-inositol transport, cytoplasm-ER membrane, no gene assigned.
- S-adenosyl-L-methionine [cytoplasm] <=> S-adenosyl-L-methionine [endoplasmic reticulum membrane]. S-adenosyl-L-methionine transport, cytoplasm-ER membrane, no gene assigned.
- S-adenosyl-L-homocysteine [cytoplasm] <=> S-adenosyl-L-homocysteine [endoplasmic reticulum membrane]. S-adenosyl-L-homocysteine transport, cytoplasm-ER membrane, no gene assigned.
- episterol [cytoplasm] <=> episterol [endoplasmic reticulum membrane]. episterol transport, cytoplasm-ER membrane, no gene assigned.
- fecosterol [cytoplasm] <=> fecosterol [endoplasmic reticulum membrane]. fecosterol transport, cytoplasm-ER membrane, no gene assigned.
- lanosterol [cytoplasm] <=> lanosterol [endoplasmic reticulum membrane]. lanosterol transport, cytoplasm-ER membrane, no gene assigned.
- ergosterol [cytoplasm] <=> ergosterol [endoplasmic reticulum membrane]. ergosterol transport, cytoplasm-ER membrane, no gene assigned.
- zymosterol [cytoplasm] <=> zymosterol [endoplasmic reticulum membrane]. zymosterol transport, cytoplasm-ER membrane, no gene assigned.
- diglyceride (1-16:0, 2-16:1) [cytoplasm] <=> diglyceride (1-16:0, 2-16:1) [endoplasmic reticulum membrane]. diglyceride (1-16:0, 2-16:1) transport, cytoplasm-ER membrane, no gene assigned.
- diglyceride (1-16:1, 2-16:1) [cytoplasm] <=> diglyceride (1-16:1, 2-16:1) [endoplasmic reticulum membrane]. diglyceride (1-16:1, 2-16:1) transport, cytoplasm-ER membrane, no gene assigned.
- diglyceride (1-18:0, 2-16:1) [cytoplasm] <=> diglyceride (1-18:0, 2-16:1) [endoplasmic reticulum membrane]. diglyceride (1-18:0, 2-16:1) transport, cytoplasm-ER membrane, no gene assigned.
- diglyceride (1-18:1, 2-16:1) [cytoplasm] <=> diglyceride (1-18:1, 2-16:1) [endoplasmic reticulum membrane]. diglyceride (1-18:1, 2-16:1) transport, cytoplasm-ER membrane, no gene assigned.
- diglyceride (1-16:0, 2-18:1) [cytoplasm] <=> diglyceride (1-16:0, 2-18:1) [endoplasmic reticulum membrane]. diglyceride (1-16:0, 2-18:1) transport, cytoplasm-ER membrane, no gene assigned.
- diglyceride (1-16:1, 2-18:1) [cytoplasm] <=> diglyceride (1-16:1, 2-18:1) [endoplasmic reticulum membrane]. diglyceride (1-16:1, 2-18:1) transport, cytoplasm-ER membrane, no gene assigned.
- diglyceride (1-18:0, 2-18:1) [cytoplasm] <=> diglyceride (1-18:0, 2-18:1) [endoplasmic reticulum membrane]. diglyceride (1-18:0, 2-18:1) transport, cytoplasm-ER membrane, no gene assigned.
- diglyceride (1-18:1, 2-18:1) [cytoplasm] <=> diglyceride (1-18:1, 2-18:1) [endoplasmic reticulum membrane]. diglyceride (1-18:1, 2-18:1) transport, cytoplasm-ER membrane, no gene assigned.
- 1-phosphatidyl-1D-myo-inositol (1-16:0, 2-16:1) [cytoplasm] <=> 1-phosphatidyl-1D-myo-inositol (1-16:0, 2-16:1) [endoplasmic reticulum membrane]. 1-phosphatidyl-1D-myo-inositol (1-16:0, 2-16:1) transport, cytoplasm-ER membrane, no gene assigned.
- 1-phosphatidyl-1D-myo-inositol (1-16:1, 2-16:1) [cytoplasm] <=> 1-phosphatidyl-1D-myo-inositol (1-16:1, 2-16:1) [endoplasmic reticulum membrane]. 1-phosphatidyl-1D-myo-inositol (1-16:1, 2-16:1) transport, cytoplasm-ER membrane, no gene assigned.
- 1-phosphatidyl-1D-myo-inositol (1-18:0, 2-16:1) [cytoplasm] <=> 1-phosphatidyl-1D-myo-inositol (1-18:0, 2-16:1) [endoplasmic reticulum membrane]. 1-phosphatidyl-1D-myo-inositol (1-18:0, 2-16:1) transport, cytoplasm-ER membrane, no gene assigned.
- 1-phosphatidyl-1D-myo-inositol (1-18:1, 2-16:1) [cytoplasm] <=> 1-phosphatidyl-1D-myo-inositol (1-18:1, 2-16:1) [endoplasmic reticulum membrane]. 1-phosphatidyl-1D-myo-inositol (1-18:1, 2-16:1) transport, cytoplasm-ER membrane, no gene assigned.
- 1-phosphatidyl-1D-myo-inositol (1-16:0, 2-18:1) [cytoplasm] <=> 1-phosphatidyl-1D-myo-inositol (1-16:0, 2-18:1) [endoplasmic reticulum membrane]. 1-phosphatidyl-1D-myo-inositol (1-16:0, 2-18:1) transport, cytoplasm-ER membrane, no gene assigned.
- 1-phosphatidyl-1D-myo-inositol (1-16:1, 2-18:1) [cytoplasm] <=> 1-phosphatidyl-1D-myo-inositol (1-16:1, 2-18:1) [endoplasmic reticulum membrane]. 1-phosphatidyl-1D-myo-inositol (1-16:1, 2-18:1) transport, cytoplasm-ER membrane, no gene assigned.
- 1-phosphatidyl-1D-myo-inositol (1-18:0, 2-18:1) [cytoplasm] <=> 1-phosphatidyl-1D-myo-inositol (1-18:0, 2-18:1) [endoplasmic reticulum membrane]. 1-phosphatidyl-1D-myo-inositol (1-18:0, 2-18:1) transport, cytoplasm-ER membrane, no gene assigned.
- 1-phosphatidyl-1D-myo-inositol (1-18:1, 2-18:1) [cytoplasm] <=> 1-phosphatidyl-1D-myo-inositol (1-18:1, 2-18:1) [endoplasmic reticulum membrane]. 1-phosphatidyl-1D-myo-inositol (1-18:1, 2-18:1) transport, cytoplasm-ER membrane, no gene assigned.
- sn-glycero-3-phosphocholine [endoplasmic reticulum membrane] <=> sn-glycero-3-phosphocholine [cytoplasm]. sn-glycero-3-phosphocholine transport, ER membrane-cytoplasm, no gene assigned.
- ergosterol ester backbone [endoplasmic reticulum membrane] <=> ergosterol ester backbone [cytoplasm]. ergosterol ester transport, ER membrane-cytoplasm, no gene assigned. pseudo-reaction part of the SLIMEr formalism (PR #112); units in mg/gDWh
- phosphatidyl-L-serine backbone [endoplasmic reticulum membrane] <=> phosphatidyl-L-serine backbone [cytoplasm]. phosphatidyl-L-serine transport, ER membrane-cytoplasm, no gene assigned. pseudo-reaction part of the SLIMEr formalism (PR #112); units in mg/gDWh
- phosphatidylcholine backbone [endoplasmic reticulum membrane] <=> phosphatidylcholine backbone [cytoplasm]. phosphatidylcholine transport, ER membrane-cytoplasm, no gene assigned. pseudo-reaction part of the SLIMEr formalism (PR #112); units in mg/gDWh
- phosphatidylethanolamine backbone [endoplasmic reticulum membrane] <=> phosphatidylethanolamine backbone [cytoplasm]. phosphatidylethanolamine transport, ER membrane-cytoplasm, no gene assigned. pseudo-reaction part of the SLIMEr formalism (PR #112); units in mg/gDWh
- triglyceride backbone [endoplasmic reticulum membrane] <=> triglyceride backbone [cytoplasm]. triglyceride transport, ER membrane-cytoplasm, no gene assigned. pseudo-reaction part of the SLIMEr formalism (PR #112); units in mg/gDWh
- phosphatidate backbone [endoplasmic reticulum membrane] => phosphatidate backbone [cytoplasm]. phosphatidate transport, no gene assigned. pseudo-reaction part of the SLIMEr formalism (PR #112); units in mg/gDWh
- diglyceride backbone [endoplasmic reticulum membrane] => diglyceride backbone [cytoplasm]. diglyceride transport, no gene assigned. pseudo-reaction part of the SLIMEr formalism (PR #112); units in mg/gDWh
- sn-2-acyl-1-lysophosphatidylinositol backbone [endoplasmic reticulum membrane] => sn-2-acyl-1-lysophosphatidylinositol backbone [cytoplasm]. sn-2-acyl-1-lysophosphatidylinositol transport, no gene assigned. pseudo-reaction part of the SLIMEr formalism (PR #112); units in mg/gDWh
- ATP [cytoplasm] + ADP [endoplasmic reticulum membrane] <=> ADP [cytoplasm] + ATP [endoplasmic reticulum membrane]. ATP transport (EC 2.7.4.6), no gene assigned. added after Gapfilling (PR #185); rhea:34999; unknown transporter